Peptidoglycan biosynthesis in Blattabacterium sp. (Blatta orientalis) str. Tarazona
Subsystem of Path2Models BMID000000142541, a genome-scale metabolic model of Blattabacterium sp. (Blatta orientalis) str. Tarazona. It holds 14 reactions and 10 genes.
The model assigns no subsystems; reactions are grouped by the KEGG pathway of their KEGG reaction, so a group may be only a fragment of its pathway. Arrows are two-way because the pipeline did not curate directions.

reaction | equation | compartment | EC | gene rule | PMID
MNXR5251_i: UDP-N-acetylmuramoyl-L-alanyl-D-glutamyl-meso-2,6-diaminoheptanedioate:D-alanyl-D-alanine ligase(ADP-forming) | H(+) + UDP-N-acetylmuramoyl-L-alanyl-D-glutamyl-6-carboxy-L-lysyl-D-alanyl-D-alanine + ADP + phosphate <-> UDP-N-acetylmuramoyl-L-alanyl-D-gamma-glutamyl-meso-2,6-diaminoheptanedioate(4-) + ATP + D-alanyl-D-alanine | intracellular | 6.3.2.10, 6.3.2.15 | BLBBOR_102 | -
MNXR56012_i: UDP-N-acetylmuramoyl-L-alanyl-D-glutamyl-L-lysine:alanyl-D-alanine ligase (ADP-forming) | H(+) + ADP + UDP-N-acetyl-alpha-D-muramoyl-L-alanyl-gamma-D-glutamyl-L-lysyl-D-alanyl-D-alanine + phosphate <-> ATP + D-alanyl-D-alanine + UDP-N-acetylmuramoyl-L-alanyl-D-gamma-glutamyl-L-lysine(3-) | intracellular | 6.3.2.10 | BLBBOR_102 | -
MNXR614_i: D-alanine:D-alanine ligase (ADP-forming) | H(+) + D-alanyl-D-alanine + ADP + phosphate <-> 2 D-alanine zwitterion + ATP | intracellular | 6.3.2.4 | BLBBOR_128 | -
MNXR5186_i: UDP-N-acetylmuramoyl-L-alanyl-D-glutamate:(L)-meso-2,6-diaminoheptanedioate gamma-ligase (ADP-forming) | H(+) + UDP-N-acetylmuramoyl-L-alanyl-D-gamma-glutamyl-meso-2,6-diaminoheptanedioate(4-) + ADP + phosphate <-> ATP + meso-2,6-diaminopimelic acid dizwitterion + UDP-N-acetylmuramoyl-L-alanyl-D-glutamate(4-) | intracellular | 6.3.2.13 | BLBBOR_387 | -
MNXR5205_i: UDP-N-acetylmuramoyl-L-alanine:D-glutamate ligase(ADP-forming) | H(+) + ADP + phosphate + UDP-N-acetylmuramoyl-L-alanyl-D-glutamate(4-) <-> UDP-N-acetylmuramoyl-L-alaninate(3-) + ATP + D-glutamate | intracellular | 6.3.2.9 | BLBBOR_385 | -
MNXR55986_i: UDP-N-acetylmuramate:L-alanine ligase (ADP-forming) | H(+) + UDP-N-acetylmuramoyl-L-alaninate(3-) + ADP + phosphate <-> ATP + L-alanine zwitterion + UDP-N-acetyl-alpha-D-muramate | intracellular | 6.3.2.8 | BLBBOR_382 | -
MNXR56251_i: UDP-N-acetylmuramate:NADP+ oxidoreductase | H(+) + NADH(2-) + UDP-N-acetyl-3-O-(1-carboxylatovinyl)-alpha-D-glucosamine <-> UDP-N-acetyl-alpha-D-muramate + NAD(+) | intracellular | 1.1.1.158 | BLBBOR_373 | -
MNXR55988_i: UDP-N-acetylmuramate:NADP+ oxidoreductase | H(+) + UDP-N-acetyl-3-O-(1-carboxylatovinyl)-alpha-D-glucosamine + NADPH <-> NADP(+) + UDP-N-acetyl-alpha-D-muramate | intracellular | 1.1.1.158 | BLBBOR_373 | -
MNXR56541_i: undecaprenyl-diphosphate phosphohydrolase | H2O + Undecaprenyl diphosphate <-> H(+) + ditrans,octacis-undecaprenyl phosphate + phosphate | intracellular | 3.6.1.27 | BLBBOR_361 | -
MNXR59903_i: UDPMurAc(oyl-L-Ala-D-gamma-Glu-L-Lys-D-Ala-D-Ala):undecaprenyl-phosphate phospho-N-acetylmuramoyl-pentapeptide-transferase | undecaprenyldiphosphonato-N-acetylmuramoyl-L-alanyl-D-gamma-glutamyl-L-lysyl-D-alanyl-D-alanine + UMP(2-) <-> UDP-N-acetyl-alpha-D-muramoyl-L-alanyl-gamma-D-glutamyl-L-lysyl-D-alanyl-D-alanine + ditrans,octacis-undecaprenyl phosphate | intracellular | 2.7.8.13 | BLBBOR_386 | -
MNXR36199_i: UDP-N-acetylmuramoyl-L-alanyl-gamma-D-glutamyl-meso-2,6-diaminopimeloyl-D-alanyl-D-alanine:undecaprenyl-phosphate phospho-N-acetylmuramoyl-pentapeptide-transferase | UDP-N-acetylmuramoyl-L-alanyl-D-glutamyl-6-carboxy-L-lysyl-D-alanyl-D-alanine + ditrans,octacis-undecaprenyl phosphate <-> N-acetylmuramoyl-L-alanyl-D-glutamyl-meso-2,6-diaminopimelyl-D-alanyl-D-alanine-diphosphoundecaprenol + UMP(2-) | intracellular | 2.7.8.13 | BLBBOR_386 | -
MNXR55985_i: UDP-N-acetyl-D-glucosamine:undecaprenyl-diphospho-N-acetylmuramoyl-L-alanyl-gamma-D-glutamyl-meso-2,6-diaminopimeloyl-D-alanyl-D-alanine 4-beta-N-acetylglucosaminlytransferase | H(+) + N-acetylmuramoyl-L-alanyl-D-glutamyl-meso-2,6-diaminopimelyl-D-alanyl-D-alanine-diphosphoundecaprenyl-N-acetylglucosamine + UDP <-> N-acetylmuramoyl-L-alanyl-D-glutamyl-meso-2,6-diaminopimelyl-D-alanyl-D-alanine-diphosphoundecaprenol + UDP-N-acetyl-alpha-D-glucosamine(2-) | intracellular | 2.4.1.227 | BLBBOR_383 | -
MNXR55980_i: Phosphoenolpyruvate:UDP-N-acetyl-D-glucosamine 1-carboxyvinyl-transferase | UDP-N-acetyl-alpha-D-glucosamine(2-) + phosphoenolpyruvate <-> UDP-N-acetyl-3-O-(1-carboxylatovinyl)-alpha-D-glucosamine + phosphate | intracellular | 2.5.1.7 | BLBBOR_138 | -
MNXR55984_i: UDP-N-acetyl-D-glucosamine:N-acetyl-alpha-D-muramyl(oyl-L-Ala-gamma-D-Glu-L-Lys-D-Ala-D-Ala)-diphosphoundecaprenol 4-beta-N-acetylglucosaminlytransferase | H(+) + undecaprenyldiphosphonato-N-acetyl-(N-acetylglucosaminyl)muramoyl-L-alanyl-gamma-D-glutamyl-L-lysyl-D-alanyl-D-alanine + UDP <-> undecaprenyldiphosphonato-N-acetylmuramoyl-L-alanyl-D-gamma-glutamyl-L-lysyl-D-alanyl-D-alanine + UDP-N-acetyl-alpha-D-glucosamine(2-) | intracellular | 2.4.1.227 | BLBBOR_383 | -